# Folate biosynthesis - Pandoraea pnomenusa DSM 16536
KEGG pathway ppnm00790
Organism: Pandoraea pnomenusa DSM 16536 (Prokaryotes > Bacteria > Betaproteobacteria > Pandoraea)
The steps and any description are KEGG's general ones. This genome's genes are matched to them by orthology.
Class: Metabolism > Metabolism of cofactors and vitamins

Tetrahydrofolate biosynthesis, GTP => THF (module M00126, complete in this genome)
(1) GTP => Formamidopyrimidine nucleoside triphosphate. GTP + H2O <=> Formamidopyrimidine nucleoside triphosphate (R00428, EC 3.5.4.16). Catalysed by GTP cyclohydrolase IA: LV28_05180, LV28_05430; GTP cyclohydrolase IB: LV28_05595.
(2) Formamidopyrimidine nucleoside triphosphate => 2,5-Diaminopyrimidine nucleoside triphosphate. Formamidopyrimidine nucleoside triphosphate + H2O <=> 2,5-Diaminopyrimidine nucleoside triphosphate + Formate (R05046, EC 3.5.4.16). Catalysed by GTP cyclohydrolase IA: LV28_05180, LV28_05430; GTP cyclohydrolase IB: LV28_05595.
(3) 2,5-Diaminopyrimidine nucleoside triphosphate <=> 2,5-Diamino-6-(5'-triphosphoryl-3',4'-trihydroxy-2'-oxopentyl)-amino-4-oxopyrimidine (R05048, EC 3.5.4.16). Catalysed by GTP cyclohydrolase IA: LV28_05180, LV28_05430; GTP cyclohydrolase IB: LV28_05595.
(4) 2,5-Diamino-6-(5'-triphosphoryl-3',4'-trihydroxy-2'-oxopentyl)-amino-4-oxopyrimidine => 7,8-Dihydroneopterin 3'-triphosphate. 7,8-Dihydroneopterin 3'-triphosphate + H2O <=> 2,5-Diamino-6-(5'-triphosphoryl-3',4'-trihydroxy-2'-oxopentyl)-amino-4-oxopyrimidine (R04639, EC 3.5.4.16). Catalysed by GTP cyclohydrolase IA: LV28_05180, LV28_05430; GTP cyclohydrolase IB: LV28_05595.
(5) 7,8-Dihydroneopterin 3'-triphosphate => Dihydroneopterin phosphate. 7,8-Dihydroneopterin 3'-triphosphate + H2O <=> Dihydroneopterin phosphate + Diphosphate (R04638, EC 3.6.1.67). Catalysed by dihydroneopterin triphosphate diphosphatase: LV28_18330.
(6) Dihydroneopterin phosphate => 7,8-Dihydroneopterin. Reaction R04621. No gene is listed for this step.
(7) 7,8-Dihydroneopterin => 6-(Hydroxymethyl)-7,8-dihydropterin. 7,8-Dihydroneopterin <=> Glycolaldehyde + 6-(Hydroxymethyl)-7,8-dihydropterin (R03504, EC 4.1.2.25). Catalysed by 7,8-dihydroneopterin aldolase/epimerase/oxygenase: LV28_15895.
(8) 6-(Hydroxymethyl)-7,8-dihydropterin => 6-Hydroxymethyl-7,8-dihydropterin diphosphate. ATP + 6-(Hydroxymethyl)-7,8-dihydropterin <=> AMP + 6-Hydroxymethyl-7,8-dihydropterin diphosphate (R03503, EC 2.7.6.3). Catalysed by 2-amino-4-hydroxy-6-hydroxymethyldihydropteridine diphosphokinase: LV28_09220.
(9) From the product of step 7: 6-(Hydroxymethyl)-7,8-dihydropterin => Dihydropteroate. 6-(Hydroxymethyl)-7,8-dihydropterin + 4-Aminobenzoate <=> Dihydropteroate + H2O (R03066, EC 2.5.1.15). Catalysed by dihydropteroate synthase: LV28_06130.
(10) From the product of step 8: 6-Hydroxymethyl-7,8-dihydropterin diphosphate => Dihydropteroate. 6-Hydroxymethyl-7,8-dihydropterin diphosphate + 4-Aminobenzoate <=> Diphosphate + Dihydropteroate (R03067, EC 2.5.1.15). Catalysed by dihydropteroate synthase: LV28_06130.
(11) Dihydropteroate => Dihydrofolate. ATP + Dihydropteroate + L-Glutamate <=> ADP + Orthophosphate + Dihydrofolate (R02237, EC 6.3.2.12, 6.3.2.17). Catalysed by dihydrofolate synthase / folylpolyglutamate synthase: LV28_23975.
(12) Dihydrofolate <=> Tetrahydrofolate. Tetrahydrofolate + NAD+ <=> Dihydrofolate + NADH + H+ (R00936, EC 1.5.1.3). Catalysed by dihydrofolate reductase: LV28_23065. Alternatively: Tetrahydrofolate + NADP+ <=> Dihydrofolate + NADPH + H+ (R00939, EC 1.5.1.3). Catalysed by dihydrofolate reductase: LV28_23065.

PreQ1 biosynthesis, GTP => 7-Aminomethyl-7-deazaguanine (module M00988, complete in this genome)
(1) GTP => Formamidopyrimidine nucleoside triphosphate. Reaction R00428 (LV28_05180, LV28_05430, LV28_05595), as in step 1 of module M00126.
(2) Formamidopyrimidine nucleoside triphosphate => 2,5-Diaminopyrimidine nucleoside triphosphate. Reaction R05046 (LV28_05180, LV28_05430, LV28_05595), as in step 2 of module M00126.
(3) 2,5-Diaminopyrimidine nucleoside triphosphate => 2,5-Diamino-6-(5'-triphosphoryl-3',4'-trihydroxy-2'-oxopentyl)-amino-4-oxopyrimidine. Reaction R05048 (LV28_05180, LV28_05430, LV28_05595), as in step 3 of module M00126.
(4) 2,5-Diamino-6-(5'-triphosphoryl-3',4'-trihydroxy-2'-oxopentyl)-amino-4-oxopyrimidine => 7,8-Dihydroneopterin 3'-triphosphate. Reaction R04639 (LV28_05180, LV28_05430, LV28_05595), as in step 4 of module M00126.
(5) 7,8-Dihydroneopterin 3'-triphosphate => 6-Carboxy-5,6,7,8-tetrahydropterin. 7,8-Dihydroneopterin 3'-triphosphate + H2O <=> 6-Carboxy-5,6,7,8-tetrahydropterin + Acetaldehyde + Triphosphate (R09959, EC 4.1.2.50). Catalysed by 6-pyruvoyltetrahydropterin/6-carboxytetrahydropterin synthase: LV28_15115.
(6) 6-Carboxy-5,6,7,8-tetrahydropterin => 7-Carboxy-7-carbaguanine. 6-Carboxy-5,6,7,8-tetrahydropterin <=> 7-Carboxy-7-carbaguanine + Ammonia (R10002, EC 4.3.99.3). Catalysed by 7-carboxy-7-deazaguanine synthase: LV28_15110.
(7) 7-Carboxy-7-carbaguanine => 7-Cyano-7-carbaguanine. 2 ATP + Ammonia + 7-Carboxy-7-carbaguanine <=> 2 AMP + 2 Diphosphate + 7-Cyano-7-carbaguanine (R09978, EC 6.3.4.20). Catalysed by 7-cyano-7-deazaguanine synthase: LV28_15105.
(8) 7-Cyano-7-carbaguanine => 7-Aminomethyl-7-carbaguanine. 7-Aminomethyl-7-carbaguanine + 2 NADP+ <=> 7-Cyano-7-carbaguanine + 2 NADPH + 2 H+ (R07605, EC 1.7.1.13). Catalysed by 7-cyano-7-deazaguanine reductase: LV28_18225.

Molybdenum cofactor biosynthesis, GTP => molybdenum cofactor (module M00880, complete in this genome)
(1) GTP => (8S)-3',8-Cyclo-7,8-dihydroguanosine 5'-triphosphate. GTP + S-Adenosyl-L-methionine + Reduced acceptor <=> (8S)-3',8-Cyclo-7,8-dihydroguanosine 5'-triphosphate + 5'-Deoxyadenosine + L-Methionine + Acceptor (R09394, EC 4.1.99.22). Catalysed by GTP 3',8-cyclase: LV28_09930.
(2) (8S)-3',8-Cyclo-7,8-dihydroguanosine 5'-triphosphate => Precursor Z. (8S)-3',8-Cyclo-7,8-dihydroguanosine 5'-triphosphate + H2O <=> Precursor Z + Diphosphate (R11372, EC 4.6.1.17). Catalysed by cyclic pyranopterin monophosphate synthase: moaC (LV28_07730).
(3) Precursor Z => Molybdopterin. Precursor Z + 2 Thiocarboxy-[sulfur-carrier protein] <=> Molybdopterin + 2 Sulfur-carrier protein (R09395, EC 2.8.1.12). Catalysed by molybdopterin synthase catalytic subunit: LV28_00765.
(4) Molybdopterin => Adenylated molybdopterin. ATP + Molybdopterin <=> Diphosphate + Adenylated molybdopterin (R09726, EC 2.7.7.75). Catalysed by molybdopterin adenylyltransferase: LV28_23020.
(5) Adenylated molybdopterin => Molybdoenzyme molybdenum cofactor. Adenylated molybdopterin + Molybdate <=> Molybdoenzyme molybdenum cofactor + AMP + H2O (R09735, EC 2.10.1.1). Catalysed by molybdopterin molybdotransferase: LV28_00755, LV28_09945.

Further reactions
- GTP => 2,5-Diamino-6-(5-phospho-D-ribosylamino)pyrimidin-4(3H)-one. GTP + 4 H2O <=> Formate + 2,5-Diamino-6-(5-phospho-D-ribosylamino)pyrimidin-4(3H)-one + 2 Orthophosphate (R00425, EC 3.5.4.25). Catalysed by GTP cyclohydrolase II: LV28_22410; 3,4-dihydroxy 2-butanone 4-phosphate synthase / GTP cyclohydrolase II: LV28_20275.
- 7,8-Dihydroneopterin 3'-triphosphate => 6-Pyruvoyltetrahydropterin. 7,8-Dihydroneopterin 3'-triphosphate <=> 6-Pyruvoyltetrahydropterin + Triphosphate (R04286, EC 4.2.3.12). Catalysed by 6-pyruvoyltetrahydropterin/6-carboxytetrahydropterin synthase: LV28_15115.
- 7,8-Dihydroneopterin => 7,8-Dihydroxanthopterin. 7,8-Dihydroneopterin + Oxygen <=> 7,8-Dihydroxanthopterin + Formate + Glycolaldehyde (R11037, EC 1.13.11.81). Catalysed by 7,8-dihydroneopterin aldolase/epimerase/oxygenase: LV28_15895.
- 7,8-Dihydroneopterin <=> 7,8-Dihydromonapterin (R11073, EC 5.1.99.8). Catalysed by 7,8-dihydroneopterin aldolase/epimerase/oxygenase: LV28_15895.
- Dihydrofolate <=> Folate. Dihydrofolate + NAD+ <=> Folate + NADH + H+ (R02235, EC 1.5.1.3). Catalysed by dihydrofolate reductase: LV28_23065.
- Folate => Tetrahydrofolate. Tetrahydrofolate + 2 NAD+ <=> Folate + 2 NADH + 2 H+ (R00937, EC 1.5.1.3). Catalysed by dihydrofolate reductase: LV28_23065.
- Tetrahydrofolate <=> THF-L-glutamate. ATP + Tetrahydrofolate + L-Glutamate <=> ADP + Orthophosphate + THF-L-glutamate (R00942, EC 6.3.2.17). Catalysed by dihydrofolate synthase / folylpolyglutamate synthase: LV28_23975.
- Folate => Tetrahydrofolate. Tetrahydrofolate + 2 NADP+ <=> Folate + 2 NADPH + 2 H+ (R00940, EC 1.5.1.3). Catalysed by dihydrofolate reductase: LV28_23065.
- Dihydrofolate <=> Folate. Dihydrofolate + NADP+ <=> Folate + NADPH + H+ (R02236, EC 1.5.1.3). Catalysed by dihydrofolate reductase: LV28_23065.
- Tetrahydrobiopterin => 4a-Hydroxytetrahydrobiopterin. L-Phenylalanine + Tetrahydrobiopterin + Oxygen <=> L-Tyrosine + 4a-Hydroxytetrahydrobiopterin (R07211, EC 1.14.16.1). Catalysed by phenylalanine-4-hydroxylase: LV28_14355.
- 4a-Hydroxytetrahydrobiopterin => Dihydrobiopterin. 4a-Hydroxytetrahydrobiopterin <=> Dihydrobiopterin + H2O (R04734, EC 4.2.1.96). Catalysed by 4a-hydroxytetrahydrobiopterin dehydratase: LV28_14360.
- 7,8-Dihydrobiopterin => Tetrahydrobiopterin. Tetrahydrobiopterin + NADP+ <=> 7,8-Dihydrobiopterin + NADPH + H+ (R11765, EC 1.5.1.3). Catalysed by dihydrofolate reductase: LV28_23065.
- Molybdoenzyme molybdenum cofactor => Guanylyl molybdenum cofactor. Molybdoenzyme molybdenum cofactor + GTP <=> Guanylyl molybdenum cofactor + Diphosphate (R11581, EC 2.7.7.77). Catalysed by molybdenum cofactor guanylyltransferase: LV28_09940.
- Molybdoenzyme molybdenum cofactor => Cytidylyl molybdenum cofactor. Molybdoenzyme molybdenum cofactor + CTP <=> Cytidylyl molybdenum cofactor + Diphosphate (R11582, EC 2.7.7.76). Catalysed by molybdenum cofactor cytidylyltransferase: LV28_18240.
- Chorismate => 4-Amino-4-deoxychorismate. Chorismate + L-Glutamine <=> 4-Amino-4-deoxychorismate + L-Glutamate (R01716, EC 2.6.1.85). Catalysed by para-aminobenzoate synthetase / 4-amino-4-deoxychorismate lyase: LV28_09260.
- 4-Amino-4-deoxychorismate => 4-Aminobenzoate. 4-Amino-4-deoxychorismate <=> 4-Aminobenzoate + Pyruvate (R05553, EC 4.1.3.38). Catalysed by para-aminobenzoate synthetase / 4-amino-4-deoxychorismate lyase: LV28_09260.
- THF-polyglutamate <=> THF-polyglutamate. ATP + THF-polyglutamate(n) + L-Glutamate <=> ADP + Orthophosphate + THF-polyglutamate(n+1) (R04241, EC 6.3.2.17). Catalysed by dihydrofolate synthase / folylpolyglutamate synthase: LV28_23975.

Modules complete in this genome
- Tetrahydrofolate biosynthesis, GTP => THF (M00126)
- Molybdenum cofactor biosynthesis, GTP => molybdenum cofactor (M00880)
- PreQ1 biosynthesis, GTP => 7-Aminomethyl-7-deazaguanine (M00988)
